One subsystem of TFA model of The Consensus Genome-Scale Metabolic Model of Yeast (SchubertP/DeleteriousGenes), a genome-scale metabolic model of Saccharomyces cerevisiae S288C: 33 reactions and 19 genes.

- 4-aminobutanal + H2O + NAD → gamma-aminobutyrate + 2 H+ + NADH in the cytoplasm. 4-aminobutanal:NAD+ 1-oxidoreductase; 4-aminobutyraldehyde:NAD+ oxidoreductase (EC 1.2.1.3), encoded by HFD1 [YMR110C].
- 4-aminobutanal + H2O + NADP(+) ⇌ gamma-aminobutyrate + 2 H+ + NADPH in the cytoplasm. 4-Aminobutyraldehyde:NAD+ oxidoreductase (EC 1.2.1.3), encoded by HFD1 [YMR110C].
- 4-aminobutanal + H2O + NAD → gamma-aminobutyrate + 2 H+ + NADH in the mitochondrion. Aminobutyraldehyde dehydrogenase (EC 1.2.1.5), encoded by ALD4 [YOR374W].
- H+ + S-adenosyl-L-methionine → CO2 + S-adenosylmethioninamine + flux forward coupling for R_ADMDC in the cytoplasm. adenosylmethionine decarboxylase (EC 4.1.1.50), encoded by SPE2 [YOL052C]. PMID 3087344.
- putrescine + S-adenosylmethioninamine → 5'-S-methyl-5'-thioadenosine + H+ + spermidine in the cytoplasm. spermidine synthase (EC 2.5.1.16), encoded by SPE3 [YPR069C].
- L-lysine + spermidine → deoxyhypusine + trimethylenediamine in the cytoplasm. deoxyhypusine synthase, cytosolic/mitochondrial (EC 2.5.1.46), encoded by DYS1 [YHR068W].
- acetyl-CoA + spermidine → CoA + H+ + N(1)-acetylspermidine + flux forward coupling for R_SPMDAT1 in the cytoplasm. spermidine acetyltransferase (EC 2.3.1.57), no gene assigned.
- H2O + N(1)-acetylspermidine + oxygen → 3-aminopropanal + hydrogen peroxide + N-acetylputrescine + flux forward coupling for R_POLYAO in the cytoplasm. polyamine oxidase (EC 1.5.3.17), encoded by FMS1 [YMR020W]. PMID 12670477.
- S-adenosylmethioninamine + spermidine → 5'-S-methyl-5'-thioadenosine + H+ + spermine in the cytoplasm. spermine synthase (EC 2.5.1.22), encoded by SPE4 [YLR146C].
- acetyl-CoA + spermine → CoA + H+ + N(1)-acetylspermine + flux forward coupling for R_DIAT in the cytoplasm. diamine transaminase (EC 2.3.1.57), encoded by PAA1 [YDR071C].
- H2O + N(1)-acetylspermine + oxygen → 3-aminopropanal + hydrogen peroxide + N(1)-acetylspermidine + flux forward coupling for R_POLYAO2 in the cytoplasm. poylamine oxidase (EC 1.5.3.17), encoded by FMS1 [YMR020W]. PMID 12670477.
- H2O + oxygen + spermine → 3-aminopropanal + hydrogen peroxide + spermidine + flux forward coupling for R_POLYAO3 in the cytoplasm. poylamine oxidase (EC 1.5.3.17), encoded by FMS1 [YMR020W]. PMID 12670477.
- 4-guanidinobutanamide + H2O → 4-guanidinobutanoic acid + ammonium + flux forward coupling for R_AMID in the cytoplasm. amidase (EC 6.3.5.7), encoded by AMD2 [YDR242W] or NTA1 [YJR062C].
- 2-oxoglutarate + erythro-4-hydroxy-L-glutamic acid → 4-hydroxy-2-oxoglutarate + L-glutamate in the cytoplasm. L-erythro-4-hydroxyglutamate:2-oxoglutarate aminotransferase (EC 2.6.1.1), encoded by AAT2 [YLR027C].
- ATP + L-glutamate → ADP + L-gamma-glutamyl phosphate in the cytoplasm. glutamate 5-kinase (EC 2.7.2.11), encoded by PRO1 [YDR300C].
- H+ + L-gamma-glutamyl phosphate + NADPH → L-glutamic 5-semialdehyde + NADP(+) + phosphate in the cytoplasm. glutamate-5-semialdehyde dehydrogenase (EC 1.2.1.41), encoded by PRO2 [YOR323C].
- L-glutamic 5-semialdehyde ⇌ 1-pyrroline-5-carboxylate + H+ + H2O in the cytoplasm. L-glutamate 5-semialdehyde dehydratase, no gene assigned.
- 1-pyrroline-5-carboxylate + 2 H+ + NADPH → L-proline + NADP(+) + flux forward coupling for R_P5CR in the cytoplasm. pyrroline-5-carboxylate reductase (EC 1.5.1.2), encoded by PRO3 [YER023W].
- 2-oxoglutarate + erythro-4-hydroxy-L-glutamic acid → 4-hydroxy-2-oxoglutarate + L-glutamate in the peroxisome. L-erythro-4-hydroxyglutamate:2-oxoglutarate aminotransferase (EC 2.6.1.1), encoded by AAT2 [YLR027C].
- H+ + ornithine → CO2 + putrescine + flux forward coupling for R_ORNDC in the cytoplasm. ornithine decarboxylase (EC 4.1.1.17), encoded by SPE1 [YKL184W].
- 2-oxoglutarate + ornithine → L-glutamate + L-glutamic 5-semialdehyde in the cytoplasm. ornithine transaminase (EC 2.6.1.13), encoded by CAR2 [YLR438W].
- 1-pyrroline-3-hydroxy-5-carboxylic acid + 2 H2O + NAD ⇌ erythro-4-hydroxy-L-glutamic acid + H+ + NADH in the mitochondrion. L-1-pyrroline-3-hydroxy-5-carboxylate dehydrogenase (EC 1.2.1.88), encoded by PUT2 [YHR037W].
- H2O + L-4-hydroxyglutamic semialdehyde + NAD ⇌ erythro-4-hydroxy-L-glutamic acid + 2 H+ + NADH in the mitochondrion. L-4-hydroxyglutamate semialdehyde dehydrogenase (EC 1.2.1.88), encoded by PUT2 [YHR037W].
- 2-oxoglutarate + erythro-4-hydroxy-L-glutamic acid → 4-hydroxy-2-oxoglutarate + L-glutamate in the mitochondrion. L-erythro-4-hydroxyglutamate:2-oxoglutarate aminotransferase (EC 2.6.1.1), encoded by AAT1 [YKL106W].
- 1-pyrroline-3-hydroxy-5-carboxylic acid + H+ + H2O → L-4-hydroxyglutamic semialdehyde in the mitochondrion. L-1-pyrroline-3-hydroxy-5-carboxylate spontaneous conversion to L-4-hydroxyglutamate semialdehyde, no gene assigned.
- FAD [mitochondrion] + L-proline [mitochondrion] → 1-pyrroline-5-carboxylate [mitochondrion] + FADH2 [mitochondrion] + H+ [mitochondrion] + flux forward coupling for R_r_0940 [cytoplasm]. proline oxidase (NAD) (EC 1.5.5.2), encoded by PUT1 [YLR142W].
- N-phosphocreatine → phosphate + creatinine + flux forward coupling for R_r_4363 in the cytoplasm. R07420, no gene assigned.
- ADP + H+ + N(omega)-phospho-L-arginine → ATP + L-arginine + flux forward coupling for R_ARGKr in the cytoplasm. ATP:L-arginine Nomega-phosphotransferase (EC 2.7.3.3), no gene assigned.
- ATP + L-arginine → ADP + H+ + N(omega)-phospho-L-arginine + flux reverse coupling for R_ARGKr in the cytoplasm. ATP:L-arginine Nomega-phosphotransferase (rev) (EC 2.7.3.3), no gene assigned.
- H2O + NAD + N4-Acetylaminobutanal → 2 H+ + NADH + 4-Acetamidobutanoate + flux forward coupling for R_NABTNO in the cytoplasm. N4-Acetylaminobutanal:NAD+ oxidoreductase (EC 1.2.1.3), encoded by HFD1 [YMR110C].
- 2 H+ + NADH + 4-Acetamidobutanoate → H2O + NAD + N4-Acetylaminobutanal + flux reverse coupling for R_NABTNO in the cytoplasm. N4-Acetylaminobutanal:NAD+ oxidoreductase (rev) (EC 1.2.1.3), encoded by HFD1 [YMR110C].
- 1-pyrroline-3-hydroxy-5-carboxylic acid + 2 H+ + NADPH → NADP(+) + trans-4-hydroxy-L-proline in the cytoplasm. L-hydroxyproline reductase (NADP) (EC 1.5.1.2), encoded by PRO3 [YER023W].
- NAD + trans-4-hydroxy-L-proline ⇌ 1-pyrroline-3-hydroxy-5-carboxylic acid + 2 H+ + NADH in the cytoplasm. trans-4-hydroxy-L-proline dehydrogenase (EC 1.5.1.2), encoded by PRO3 [YER023W].

Subsystem: Arginine and proline metabolism